One subsystem of The Consensus Genome-Scale Metabolic Model of Yeast (hongzhonglu/digital_cell_course), a genome-scale metabolic model of Saccharomyces cerevisiae S288C: 210 reactions and 95 genes.

reaction | equation | compartment | EC | gene rule | PMID
ATPase, cytosolic | ATP [cytoplasm] + H2O [cytoplasm] → ADP [cytoplasm] + H+ [extracellular] + phosphate [cytoplasm] | several | 3.6.1.5, 3.6.3.6 | (PMP1 and PMP2 and PMA1) or (PMP1 and PMP2 and PMA2) or YND1 | 10409709
(R,R)-butanediol transport | (R,R)-2,3-butanediol [cytoplasm] ⇌ (R,R)-2,3-butanediol [extracellular] | several | - | - | 10938079
2-methylbutyl transport | 2-methylbutyl acetate [cytoplasm] → 2-methylbutyl acetate [extracellular] | several | - | - | 10653746
5-formyltetrahydrofolic acid transport | 5-formyltetrahydrofolic acid [extracellular] ⇌ 5-formyltetrahydrofolic acid [cytoplasm] | several | - | - | 8573145
acetic ester transport | ethyl acetate [cytoplasm] → ethyl acetate [extracellular] | several | - | - | 10653746
ammonia transport | ammonium [extracellular] ⇌ ammonium [cytoplasm] | several | - | ATO3 or MEP1 or MEP2 or MEP3 | 12966084
biotin uptake | biotin [extracellular] + H+ [extracellular] → biotin [cytoplasm] + H+ [cytoplasm] | several | - | VHT1 | -
cytosine transport | cytosine [extracellular] + H+ [extracellular] → cytosine [cytoplasm] + H+ [cytoplasm] | several | - | FCY2 or FCY21 or FCY22 or TPN1 | -
D-fructose transport | D-fructose [extracellular] → D-fructose [cytoplasm] | several | - | HXT15 or HXT7 or HXT6 or HXT3 or HXT13 or HXT10 or HXT4 or HXT1 or HXT5 or HXT8 or HXT9 or HXT16 or HXT2 or HXT17 or HXT11 | -
D-mannose transport | D-mannose [extracellular] + H+ [extracellular] → D-mannose [cytoplasm] + H+ [cytoplasm] | several | - | HXT15 or HXT7 or HXT1 or HXT6 or HXT3 or HXT13 or HXT10 or HXT5 or HXT8 or HXT9 or HXT16 or HXT17 or HXT11 | -
folic acid transport | folate [extracellular] ⇌ folate [cytoplasm] | several | - | - | 15215118
glucose transport | D-glucose [extracellular] → D-glucose [cytoplasm] | several | - | HXT15 or MPH2 or HXT7 or HXT6 or HXT3 or STL1 or HXT13 or HXT10 or HXT4 or HXT1 or HXT5 or HXT8 or HXT9 or HXT16 or MPH3 or GAL2 or HXT2 or HXT17 or HXT11 or CIN10 | 10618490
glycerol transport | glycerol [extracellular] + H+ [extracellular] → glycerol [cytoplasm] + H+ [cytoplasm] | several | - | STL1 or GUP1 or GUP2 | 15703210, 21623372
glycine transport | H+ [extracellular] + L-glycine [extracellular] ⇌ H+ [cytoplasm] + L-glycine [cytoplasm] | several | - | AGP1 or GAP1 or TAT2 or PUT4 or DIP5 | 9573211
inositol transport | H+ [extracellular] + myo-inositol [extracellular] → H+ [cytoplasm] + myo-inositol [cytoplasm] | several | - | ITR1 or ITR2 | -
iron (II) transport | iron(2+) [extracellular] → iron(2+) [cytoplasm] | several | - | FET4 or FET3 | 9115232
isoamyl acetate transport | isoamyl acetate [cytoplasm] → isoamyl acetate [extracellular] | several | - | - | 10653746
isobutyl acetate transport | isobutyl acetate [cytoplasm] → isobutyl acetate [extracellular] | several | - | - | 10653746
L-alanine transport | H+ [extracellular] + L-alanine [extracellular] ⇌ H+ [cytoplasm] + L-alanine [cytoplasm] | several | - | AGP1 or GAP1 or PUT4 or DIP5 | 7495881, 9489675
L-arganine transport | H+ [extracellular] + L-arginine [extracellular] ⇌ H+ [cytoplasm] + L-arginine [cytoplasm] | several | - | CAN1 or GAP1 or ALP1 | -
L-asparagine transport | H+ [extracellular] + L-asparagine [extracellular] ⇌ H+ [cytoplasm] + L-asparagine [cytoplasm] | several | - | AGP1 or GNP1 or GAP1 or DIP5 | 8660458
L-aspartate transport | H+ [extracellular] + L-aspartate [extracellular] ⇌ H+ [cytoplasm] + L-aspartate [cytoplasm] | several | - | AGP3 or GAP1 or DIP5 | -
L-carnitine transport | (R)-carnitine [extracellular] ⇌ (R)-carnitine [cytoplasm] | several | - | AGP2 | -
L-cystine transport | H+ [extracellular] + L-cysteine [extracellular] ⇌ H+ [cytoplasm] + L-cysteine [cytoplasm] | several | - | BAP2 or TAT1 or AGP1 or BAP3 or GNP1 or GAP1 or TAT2 | 9573211
L-glutamate transport | H+ [extracellular] + L-glutamate [extracellular] ⇌ H+ [cytoplasm] + L-glutamate [cytoplasm] | several | - | AGP1 or AGP3 or GAP1 or DIP5 | -
L-glutamine transport | H+ [extracellular] + L-glutamine [extracellular] ⇌ H+ [cytoplasm] + L-glutamine [cytoplasm] | several | - | AGP1 or GNP1 or GAP1 or DIP5 | -
L-isoleucine transport | H+ [extracellular] + L-isoleucine [extracellular] ⇌ H+ [cytoplasm] + L-isoleucine [cytoplasm] | several | - | BAP2 or TAT1 or AGP1 or BAP3 or GAP1 | -
L-leucine transport | H+ [extracellular] + L-leucine [extracellular] ⇌ H+ [cytoplasm] + L-leucine [cytoplasm] | several | - | BAP2 or TAT1 or AGP1 or BAP3 or GNP1 or GAP1 | -
L-lysine transport | H+ [extracellular] + L-lysine [extracellular] ⇌ H+ [cytoplasm] + L-lysine [cytoplasm] | several | - | GAP1 or LYP1 | -
L-methionine transport | H+ [extracellular] + L-methionine [extracellular] ⇌ H+ [cytoplasm] + L-methionine [cytoplasm] | several | - | BAP2 or AGP1 or BAP3 or GNP1 or MUP1 or MUP3 or GAP1 | -
L-phenylalanine transport | H+ [extracellular] + L-phenylalanine [extracellular] ⇌ H+ [cytoplasm] + L-phenylalanine [cytoplasm] | several | - | BAP2 or AGP1 or BAP3 or GAP1 or TAT2 | -
L-serine transport | H+ [extracellular] + L-serine [extracellular] ⇌ H+ [cytoplasm] + L-serine [cytoplasm] | several | - | AGP1 or GNP1 or AGP3 or GAP1 or DIP5 or TMS1 | -
L-threonine transport | H+ [extracellular] + L-threonine [extracellular] ⇌ H+ [cytoplasm] + L-threonine [cytoplasm] | several | - | AGP1 or GNP1 or GAP1 | 9489675
L-tryptophan transport | H+ [extracellular] + L-tryptophan [extracellular] ⇌ H+ [cytoplasm] + L-tryptophan [cytoplasm] | several | - | BAP2 or TAT1 or BAP3 or GAP1 or TAT2 | 9573211
L-tyrosine transport | H+ [extracellular] + L-tyrosine [extracellular] ⇌ H+ [cytoplasm] + L-tyrosine [cytoplasm] | several | - | BAP2 or TAT1 or AGP1 or BAP3 or GAP1 or TAT2 | -
L-valine transport | H+ [extracellular] + L-valine [extracellular] ⇌ H+ [cytoplasm] + L-valine [cytoplasm] | several | - | BAP2 or TAT1 or AGP1 or BAP3 or GAP1 | -
pantothenate transport | (R)-pantothenate [extracellular] + H+ [extracellular] ⇌ (R)-pantothenate [cytoplasm] + H+ [cytoplasm] | several | - | FEN2 | -
phenethyl acetate transport | phenethyl acetate [cytoplasm] → phenethyl acetate [extracellular] | several | - | - | 10653746
phosphate transport | H+ [extracellular] + phosphate [extracellular] ⇌ H+ [cytoplasm] + phosphate [cytoplasm] | several | - | PHO89 or PHO87 or PHO90 or PHO84 or PHO91 | -
potassium transport | H+ [extracellular] + potassium [extracellular] ⇌ H+ [cytoplasm] + potassium [cytoplasm] | several | - | NHX1 or TRK1 | 3043197
putrescine transport | H+ [cytoplasm] + putrescine [extracellular] ⇌ H+ [extracellular] + putrescine [cytoplasm] | several | - | TPO1 or TPO4 | 9920864
pyridoxine symport | H+ [extracellular] + pyridoxine [extracellular] ⇌ H+ [cytoplasm] + pyridoxine [cytoplasm] | several | - | TPN1 | 12649274
sodium proton antiporter | H+ [extracellular] + sodium [cytoplasm] ⇌ H+ [cytoplasm] + sodium [extracellular] | several | - | NHX1 or NHA1 | -
spermidine transport | H+ [cytoplasm] + spermidine [extracellular] ⇌ H+ [extracellular] + spermidine [cytoplasm] | several | - | AGP2 or DUR3 or GAP1 or TPO1 or TPO4 or SAM3 | 17218313, 9920864
spermine transport | H+ [cytoplasm] + spermine [extracellular] ⇌ H+ [extracellular] + spermine [cytoplasm] | several | - | TPO2 or TPO1 or TPO4 or TPO3 | 9920864
sulfate uniport | sulphate [extracellular] → sulphate [cytoplasm] | several | - | SUL1 or SUL2 | -
taurine transport | taurine [cytoplasm] ⇌ taurine [extracellular] | several | - | - | 8293962
thiamine transport | H+ [extracellular] + thiamine [extracellular] → H+ [cytoplasm] + thiamine [cytoplasm] | several | - | THI7 or NRT1 or THI72 | -
urea transport | 2 H+ [extracellular] + urea [extracellular] ⇌ 2 H+ [cytoplasm] + urea [cytoplasm] | several | - | DUR3 | -
water diffusion | H2O [extracellular] ⇌ H2O [cytoplasm] | several | - | AQY2 or AQY1 | 9765289
2-isopropylmalate transport | 2-isopropylmalate [cytoplasm] ⇌ 2-isopropylmalate [extracellular] | several | - | - | -
2-methyl-1-butanol transport | 2-methylbutanol [cytoplasm] ⇌ 2-methylbutanol [extracellular] | several | - | - | -
2-methylbutanal transport | 2-methylbutanal [cytoplasm] ⇌ 2-methylbutanal [extracellular] | several | - | - | -
2-methylpropanal transport | isobutyraldehyde [cytoplasm] ⇌ isobutyraldehyde [extracellular] | several | - | - | -
2-phenylethanol transport | 2-phenylethanol [extracellular] ⇌ 2-phenylethanol [cytoplasm] | several | - | - | -
3-methyl-oxopentanoate trasport | (S)-3-methyl-2-oxopentanoate [extracellular] ⇌ (S)-3-methyl-2-oxopentanoate [cytoplasm] | several | - | - | -
3-methylbutanal transport | 3-methylbutanal [cytoplasm] ⇌ 3-methylbutanal [extracellular] | several | - | - | -
4-aminobenzoate transport | 4-aminobenzoate [cytoplasm] ⇌ 4-aminobenzoate [extracellular] | several | - | - | -
7,8-diaminononanoate transport | 7,8-diaminononanoate [extracellular] ⇌ 7,8-diaminononanoate [cytoplasm] | several | - | - | -
acetaldehyde transport | acetaldehyde [extracellular] ⇌ acetaldehyde [cytoplasm] | several | - | - | -
citrate transport | citrate [extracellular] ⇌ citrate [cytoplasm] | several | - | - | -
CO2 transport | CO2 [cytoplasm] ⇌ CO2 [extracellular] | several | - | - | -
D-glucosamine 6-phosphate uniport | alpha-D-glucosamine 6-phosphate [extracellular] ⇌ alpha-D-glucosamine 6-phosphate [cytoplasm] | several | - | - | -
deoxyadenosine transport | 2'-deoxyadenosine [extracellular] → 2'-deoxyadenosine [cytoplasm] | several | - | - | -
deoxycytidine transport | deoxycytidine [extracellular] → deoxycytidine [cytoplasm] | several | - | - | -
deoxyguanosine transport | 2'-deoxyguanosine [extracellular] → 2'-deoxyguanosine [cytoplasm] | several | - | - | -
deoxyinosine transport | 2'-deoxyinosine [extracellular] → 2'-deoxyinosine [cytoplasm] | several | - | - | -
dTTP uniport | dTTP [extracellular] ⇌ dTTP [cytoplasm] | several | - | - | -
ethanol transport | ethanol [cytoplasm] ⇌ ethanol [extracellular] | several | - | - | -
myristate (n-C14:0) transport | myristate [extracellular] ⇌ myristate [cytoplasm] | several | - | - | -
formate transport | fumarate [extracellular] ⇌ fumarate [cytoplasm] | several | - | - | -
glycoaldehyde transport | glycolaldehyde [extracellular] ⇌ glycolaldehyde [cytoplasm] | several | - | - | -
guanosine transport | guanosine [extracellular] → guanosine [cytoplasm] | several | - | - | -
H+ diffusion | H+ [extracellular] → H+ [cytoplasm] | several | - | - | -
hexadecanoate (n-C16:0) transport | palmitate [extracellular] ⇌ palmitate [cytoplasm] | several | - | FAT1 | -
hexadecenoate (n-C16:1) transport | palmitoleate [extracellular] ⇌ palmitoleate [cytoplasm] | several | - | FAT1 | -
hypoxanthine transport | hypoxanthine [extracellular] ⇌ hypoxanthine [cytoplasm] | several | - | - | -
indole-3-acetaldehyde transport | indol-3-ylacetaldehyde [cytoplasm] ⇌ indol-3-ylacetaldehyde [extracellular] | several | - | - | -
inosine transport | inosine [extracellular] → inosine [cytoplasm] | several | - | - | -
isoamyl alcohol transport | isoamylol [cytoplasm] ⇌ isoamylol [extracellular] | several | - | - | -
isobutyl alcohol transport | isobutanol [cytoplasm] ⇌ isobutanol [extracellular] | several | - | - | -
L-arabinitol transport | L-arabinitol [extracellular] ⇌ L-arabinitol [cytoplasm] | several | - | - | -
L-homoserine transport | L-homoserine [extracellular] ⇌ L-homoserine [cytoplasm] | several | - | - | -
L-malate transport | (S)-malate [extracellular] ⇌ (S)-malate [cytoplasm] | several | - | - | -
alpha-ketoglutarate/malate transporter | (S)-malate [extracellular] + 2-oxoglutarate [cytoplasm] ⇌ (S)-malate [cytoplasm] + 2-oxoglutarate [extracellular] | several | - | - | -
2-oxoglutarate transport | 2-oxoglutarate [extracellular] ⇌ 2-oxoglutarate [cytoplasm] | several | - | - | -
L-sorbose transport | L-sorbose [extracellular] ⇌ L-sorbose [cytoplasm] | several | - | HXT15 or HXT7 or HXT6 or HXT3 or HXT13 or HXT10 or HXT4 or HXT5 or HXT8 or HXT9 or HXT16 or HXT17 or HXT11 | -
NMN transport | NMN [extracellular] → NMN [cytoplasm] | several | - | - | -
O2 transport | oxygen [extracellular] ⇌ oxygen [cytoplasm] | several | - | - | -
octadecanoate (n-C18:0) transport | stearate [extracellular] ⇌ stearate [cytoplasm] | several | - | FAT1 | -
oxaloacetate transport | oxaloacetate [cytoplasm] ⇌ oxaloacetate [extracellular] | several | - | - | -
PAP uniport | adenosine 3',5'-bismonophosphate [extracellular] ⇌ adenosine 3',5'-bismonophosphate [cytoplasm] | several | - | - | -
phenylacetaldehyde transport | phenylacetaldehyde [cytoplasm] ⇌ phenylacetaldehyde [extracellular] | several | - | - | -
succinate transport | succinate [extracellular] ⇌ succinate [cytoplasm] | several | - | - | -
thymidine transport | thymidine [extracellular] ⇌ thymidine [cytoplasm] | several | - | - | -
tryptophol transport | tryptophol [cytoplasm] ⇌ tryptophol [extracellular] | several | - | - | -
xanthine transport | 9H-xanthine [extracellular] ⇌ 9H-xanthine [cytoplasm] | several | - | - | -
xanthosine transport | xanthosine [extracellular] → xanthosine [cytoplasm] | several | - | - | -
14-demethyllanosterol transport | 14-demethyllanosterol [extracellular] ⇌ 14-demethyllanosterol [cytoplasm] | several | - | - | -
ergosta-5,7,22,24(28)-tetraen-3beta-ol transport | ergosta-5,7,22,24(28)-tetraen-3beta-ol [extracellular] ⇌ ergosta-5,7,22,24(28)-tetraen-3beta-ol [cytoplasm] | several | - | - | -
octanoate (n-C8:0) transport | octanoate [extracellular] ⇌ octanoate [cytoplasm] | several | - | - | -
decanoate (n-C10:0) transport | decanoate [extracellular] ⇌ decanoate [cytoplasm] | several | - | - | -
laurate (n-C12:0) transport | laurate [extracellular] ⇌ laurate [cytoplasm] | several | - | FAT1 | -
octadecenoate (n-C18:1) transport | oleate [extracellular] ⇌ oleate [cytoplasm] | several | - | FAT1 | -
Sodium transport ATPase 5 (EC 3.6.3.7) | ATP [cytoplasm] + H2O [cytoplasm] + sodium [cytoplasm] → ADP [cytoplasm] + H+ [cytoplasm] + phosphate [cytoplasm] + sodium [extracellular] | several | 3.6.3.7 | ENA5 or ENA2 or ENA1 | -
Broad-range acid phosphatase DET1 (EC 3.1.3.-) (Decreased ergosterol transport protein 1) | ATP [cytoplasm] + H2O [cytoplasm] + sterols [extracellular] ⇌ ADP [cytoplasm] + H+ [cytoplasm] + phosphate [cytoplasm] + sterols [cytoplasm] | several | 3.1.3.- | DET1 or YOL075C | -
Protein PNS1 (pH nine-sensitive protein 1) | choline [cytoplasm] ⇌ choline [extracellular] | several | - | PNS1 | -
glycerol 2-phosphate(2-) transport | glycerol 2-phosphate(2-) [extracellular] ⇌ glycerol 2-phosphate(2-) [cytoplasm] | several | - | - | -
L-Threonine phosphate transport in via proton symport | H+ [extracellular] + O-phospho-L-threonine [extracellular] ⇌ H+ [cytoplasm] + O-phospho-L-threonine [cytoplasm] | several | - | - | -
Guanosine transport via proton symport | H+ [extracellular] + guanosine 2'-monophosphate [extracellular] ⇌ H+ [cytoplasm] + guanosine 2'-monophosphate [cytoplasm] | several | - | - | -
Guanosine transport via proton symport(for 3'-GMP) | H+ [extracellular] + 3'-GMP [extracellular] ⇌ H+ [cytoplasm] + 3'-GMP [cytoplasm] | several | - | - | -
2-Phosphoglycolate transport in/out via proton symport | H+ [extracellular] + 2-phosphoglycolate [extracellular] ⇌ H+ [cytoplasm] + 2-phosphoglycolate [cytoplasm] | several | - | - | -
cysteamine S-phosphate transport via proton symport | cysteamine S-phosphate [extracellular] ⇌ cysteamine S-phosphate [cytoplasm] | several | - | - | -
2-aminobutyrate transport | H+ [extracellular] + 2-aminobutanoate [extracellular] ⇌ H+ [cytoplasm] + 2-aminobutanoate [cytoplasm] | several | - | - | -
Uridine 2'-phosphate transport in via proton symport | H+ [extracellular] + uridine 2'-phosphate [extracellular] ⇌ H+ [cytoplasm] + uridine 2'-phosphate [cytoplasm] | several | - | - | -
3'-UMP transport in via proton symport | H+ [extracellular] + 3'-UMP [extracellular] ⇌ H+ [cytoplasm] + 3'-UMP [cytoplasm] | several | - | - | -
Gly-Met transport via proton symport | H+ [extracellular] + Gly-Met [extracellular] ⇌ H+ [cytoplasm] + Gly-Met [cytoplasm] | several | - | DAL5 or PTR2 | -
N-phosphocreatine transport | H+ [extracellular] + N-phosphocreatine [extracellular] ⇌ H+ [cytoplasm] + N-phosphocreatine [cytoplasm] | several | - | - | -
creatinine transport | H+ [extracellular] + creatinine [extracellular] ⇌ H+ [cytoplasm] + creatinine [cytoplasm] | several | - | - | -
L-arginine phosphate transport in/out via proton symport | H+ [extracellular] + N(omega)-phospho-L-arginine [extracellular] ⇌ H+ [cytoplasm] + N(omega)-phospho-L-arginine [cytoplasm] | several | - | - | -
Tripolyphosphate transport in via proton symport | H+ [extracellular] + triphosphate [extracellular] ⇌ H+ [cytoplasm] + triphosphate [cytoplasm] | several | - | - | -
Cytidine- 2'- Monophosphate transport in via proton symport | H+ [extracellular] + cytidine 2'-phosphate [extracellular] ⇌ H+ [cytoplasm] + cytidine 2'-phosphate [cytoplasm] | several | - | - | -
2',3'-Cyclic UMP transport in via proton symport | H+ [extracellular] + 2',3'-cyclic UMP [extracellular] ⇌ H+ [cytoplasm] + 2',3'-cyclic UMP [cytoplasm] | several | - | - | -
3-Sulfino-L-alanine transport via proton antiport | H+ [extracellular] + 3-sulfino-L-alanine [extracellular] ⇌ H+ [cytoplasm] + 3-sulfino-L-alanine [cytoplasm] | several | - | - | -
3AMP transport via diffusion (extracellular to periplasm) | 3'-AMP [extracellular] ⇌ 3'-AMP [cytoplasm] | several | - | - | -
Palatinose transport in via proton symport | H+ [extracellular] + 6-O-alpha-D-glucopyranosyl-D-fructofuranose [extracellular] ⇌ H+ [cytoplasm] + 6-O-alpha-D-glucopyranosyl-D-fructofuranose [cytoplasm] | several | - | - | -
Acetylcysteine transport via proton symport | H+ [extracellular] + N-acetyl-L-cysteine [extracellular] ⇌ H+ [cytoplasm] + N-acetyl-L-cysteine [cytoplasm] | several | - | - | -
etrathionate transport via diffusion | tetrathionate [extracellular] ⇌ tetrathionate [cytoplasm] | several | - | - | -
5-Dehydro-D-gluconate transport via proton symport | H+ [extracellular] + 5-dehydro-D-gluconate [extracellular] ⇌ H+ [cytoplasm] + 5-dehydro-D-gluconate [cytoplasm] | several | - | - | -
ala-L-asp-L transport via proton symport | H+ [extracellular] + Ala-Asp [extracellular] ⇌ H+ [cytoplasm] + Ala-Asp [cytoplasm] | several | - | DAL5 or PTR2 | -
2',3'-Cyclic CMP transport in via proton symport | H+ [extracellular] + 2',3'-cyclic CMP [extracellular] ⇌ H+ [cytoplasm] + 2',3'-cyclic CMP [cytoplasm] | several | - | - | -
Methanol diffusion | methanol [cytoplasm] → methanol [extracellular] | several | - | - | -
alpha-Methyl-D-glucoside transport via proton symport | H+ [extracellular] + methyl alpha-D-glucopyranoside [extracellular] ⇌ H+ [cytoplasm] + methyl alpha-D-glucopyranoside [cytoplasm] | several | - | - | -
D-tagatose uptake via diffusion | D-tagatose [extracellular] ⇌ D-tagatose [cytoplasm] | several | - | HXT15 or HXT7 or HXT6 or HXT3 or HXT13 or HXT10 or HXT4 or HXT1 or HXT5 or HXT8 or HXT9 or HXT16 or HXT2 or HXT17 or HXT11 | -
Ala-Gln transport via proton symport | H+ [extracellular] + Ala-Gln [extracellular] ⇌ H+ [cytoplasm] + Ala-Gln [cytoplasm] | several | - | DAL5 or PTR2 | -
Ala-Thr transport via proton symport (extracellular to cytosol) | H+ [extracellular] + Ala-Thr [extracellular] ⇌ H+ [cytoplasm] + Ala-Thr [cytoplasm] | several | - | DAL5 or PTR2 | -
Gly-Asn transport via proton symport (extracellular to cytosol) | H+ [extracellular] + Gly-Asn [extracellular] ⇌ H+ [cytoplasm] + Gly-Asn [cytoplasm] | several | - | DAL5 or PTR2 | -
glycerol 1-phosphate transport | glycerol 1-phosphate [extracellular] ⇌ glycerol 1-phosphate [cytoplasm] | several | - | - | -
D-O-Phosphoserine transport in/out via proton symport | H+ [extracellular] + O-phosphonatooxy-D-serine(2-) [extracellular] ⇌ H+ [cytoplasm] + O-phosphonatooxy-D-serine(2-) [cytoplasm] | several | - | - | -
L-alanyl-L-glutamate transport in via proton symport | H+ [extracellular] + Ala-Glu [extracellular] ⇌ H+ [cytoplasm] + Ala-Glu [cytoplasm] | several | - | DAL5 or PTR2 | -
L-Cysteate transport via proton symport | H+ [extracellular] + L-cysteate [extracellular] ⇌ H+ [cytoplasm] + L-cysteate [cytoplasm] | several | - | - | -
2-Hydroxyethanesulfonate transport via proton symport | H+ [extracellular] + 2-hydroxyethane-1-sulfonate [extracellular] ⇌ H+ [cytoplasm] + 2-hydroxyethane-1-sulfonate [cytoplasm] | several | - | - | -
3-Oxalomalate transport via proton symport | H+ [extracellular] + 3-oxalomalate(3-) [extracellular] ⇌ H+ [cytoplasm] + 3-oxalomalate(3-) [cytoplasm] | several | - | - | -
Gly-Gln transport via proton symport | H+ [extracellular] + Gly-Gln [extracellular] ⇌ H+ [cytoplasm] + Gly-Gln [cytoplasm] | several | - | DAL5 or PTR2 | -
N-Acetylmethionine transport via proton symport | H+ [extracellular] + N(alpha)-acetyl-L-methionine [extracellular] ⇌ H+ [cytoplasm] + N(alpha)-acetyl-L-methionine [cytoplasm] | several | - | - | -
Phosphotyrosine transport via proton symport | H+ [extracellular] + O(4)-phospho-L-tyrosine [extracellular] ⇌ H+ [cytoplasm] + O(4)-phospho-L-tyrosine [cytoplasm] | several | - | - | -
Ala-His transport via proton symport | H+ [extracellular] + Ala-His [extracellular] ⇌ H+ [cytoplasm] + Ala-His [cytoplasm] | several | - | DAL5 or PTR2 | -
thymidine 3-monophosphate transport | thymidine 3'-monophosphate [extracellular] ⇌ thymidine 3'-monophosphate [cytoplasm] | several | - | - | -
thymidine 5-monophosphate transport | thymidine 5'-monophosphate [extracellular] ⇌ thymidine 5'-monophosphate [cytoplasm] | several | - | - | -
Gly-Glu transport via proton symport (extracellular to cytosol) | H+ [extracellular] + Gly-Glu [extracellular] ⇌ H+ [cytoplasm] + Gly-Glu [cytoplasm] | several | - | DAL5 or PTR2 | -
23cGMP transport via diffusion (extracellular to periplasm) | 2',3'-cyclic GMP [extracellular] ⇌ 2',3'-cyclic GMP [cytoplasm] | several | - | - | -
D-Glycerate 2-phosphate transport in/out via proton symport | H+ [extracellular] + 2-phospho-D-glyceric acid [extracellular] ⇌ 2-phospho-D-glyceric acid [cytoplasm] + H+ [cytoplasm] | several | - | - | -
3-Phospho-D-glycerate transport in/out via proton symport | H+ [extracellular] + 3-phosphonato-D-glycerate(3-) [extracellular] ⇌ 3-phosphonato-D-glycerate(3-) [cytoplasm] + H+ [cytoplasm] | several | - | - | -
D-glucose 1-phosphate transport via diffusion | D-glucose 1-phosphate [extracellular] ⇌ D-glucose 1-phosphate [cytoplasm] | several | - | - | -
carbamoyl phosphate nuclear transport via diffusion | carbamoyl phosphate [extracellular] ⇌ carbamoyl phosphate [cytoplasm] | several | - | - | -
Met-Ala transport via proton symport (extracellular to cytosol) | H+ [extracellular] + Met-Ala [extracellular] ⇌ H+ [cytoplasm] + Met-Ala [cytoplasm] | several | - | DAL5 or PTR2 | -
O-Phospho-L-serine transport in via proton symport | H+ [extracellular] + 3-phospho-serine [extracellular] ⇌ 3-phospho-serine [cytoplasm] + H+ [cytoplasm] | several | - | - | -
GMP transport via proton symport | H+ [extracellular] + GMP [extracellular] ⇌ GMP [cytoplasm] + H+ [cytoplasm] | several | - | - | -
myo-inositol phosphate transport via diffusion (extracellular to periplasm) | myo-inositol hexakisphosphate [extracellular] ⇌ myo-inositol hexakisphosphate [cytoplasm] | several | - | - | -
D-glucose 6-phosphate transport | D-glucose 6-phosphate [extracellular] ⇌ D-glucose 6-phosphate [cytoplasm] | several | - | - | -
UMP transport | UMP [extracellular] ⇌ UMP [cytoplasm] | several | - | - | -
Phosphoenolpyruvate transport in via proton symport | H+ [extracellular] + phosphoenolpyruvate [extracellular] ⇌ H+ [cytoplasm] + phosphoenolpyruvate [cytoplasm] | several | - | - | -
Mannose 6-phosphate transport via diffusion (extracellular to periplasm) | D-mannose 6-phosphate [extracellular] ⇌ D-mannose 6-phosphate [cytoplasm] | several | - | - | -
O-Phosphoryl-Ethanolamine transport in via proton symport | H+ [extracellular] + O-phosphoethanolamine [extracellular] ⇌ H+ [cytoplasm] + O-phosphoethanolamine [cytoplasm] | several | - | DNF2 | -
6-Phospho-D-gluconate transport in/out via proton symport | H+ [extracellular] + 6-phospho-D-gluconate [extracellular] ⇌ 6-phospho-D-gluconate [cytoplasm] + H+ [cytoplasm] | several | - | - | -
MAN1P transport in/out via proton symport | H+ [extracellular] + D-mannose 1-phosphate [extracellular] ⇌ D-mannose 1-phosphate [cytoplasm] + H+ [cytoplasm] | several | - | - | -
Pyrophosphate transport in via proton symport | 2 H+ [extracellular] + diphosphate [extracellular] ⇌ diphosphate [cytoplasm] + 2 H+ [cytoplasm] | several | - | - | -
Choline phosphate intracellular transport | choline phosphate [extracellular] ⇌ choline phosphate [cytoplasm] | several | - | - | -
thiosulfate transport | thiosulfate [extracellular] ⇌ thiosulfate [cytoplasm] | several | - | - | -
AMP transport in/out via proton symport | H+ [extracellular] + AMP [extracellular] ⇌ AMP [cytoplasm] + H+ [cytoplasm] | several | - | - | -
23cAMP transport via diffusion (extracellular to periplasm) | 2',3'-cyclic AMP [extracellular] ⇌ 2',3'-cyclic AMP [cytoplasm] | several | - | - | -
Adenosine- 2'-Monophosphate transport in via proton symport | H+ [extracellular] + adenosine 2'-phosphate [extracellular] ⇌ adenosine 2'-phosphate [cytoplasm] + H+ [cytoplasm] | several | - | - | -
CMP transport in/out via proton symport | H+ [extracellular] + CMP [extracellular] ⇌ CMP [cytoplasm] + H+ [cytoplasm] | several | - | - | -
D-glucosamine transport via diffusion (extracellular to periplasm) | D-Glucosamine [extracellular] ⇌ D-Glucosamine [cytoplasm] | several | - | - | -
Dihydroxyacetone transport via facilitated diffusion | glycerone [extracellular] ⇌ glycerone [cytoplasm] | several | - | - | -
Ala-Leu transport via proton symport (extracellular to cytosol) | H+ [extracellular] + Ala-Leu [extracellular] ⇌ H+ [cytoplasm] + Ala-Leu [cytoplasm] | several | - | DAL5 or PTR2 | -
L-alanylglycine transport via proton antiport | H+ [extracellular] + Ala-Gly [extracellular] ⇌ H+ [cytoplasm] + Ala-Gly [cytoplasm] | several | - | DAL5 or PTR2 | -
N-acetyl-L-glutamate transport | N-acetyl-L-glutamate [extracellular] ⇌ N-acetyl-L-glutamate [cytoplasm] | several | - | - | -
Lipoamide transport via proton symport | H+ [extracellular] + lipoamide [extracellular] ⇌ H+ [cytoplasm] + lipoamide [cytoplasm] | several | - | - | -
L-methionine S-oxide transport via diffusion (extracellular) | L-Methionine S-oxide [extracellular] ⇌ L-Methionine S-oxide [cytoplasm] | several | - | - | -
Cysteamine transport via proton antiport | H+ [extracellular] + cysteamine [extracellular] ⇌ H+ [cytoplasm] + cysteamine [cytoplasm] | several | - | - | -
Ca(2+) transport | H+ [extracellular] + Ca(2+) [extracellular] ⇌ H+ [cytoplasm] + Ca(2+) [cytoplasm] | several | - | SMF1 | -
chloride transport | chloride [extracellular] ⇌ chloride [cytoplasm] | several | - | BOR1 | -
Cu2(+) transport | H+ [extracellular] + Cu2(+) [extracellular] ⇌ H+ [cytoplasm] + Cu2(+) [cytoplasm] | several | - | SMF1 | -
Mn(2+) transport | H+ [extracellular] + Mn(2+) [extracellular] ⇌ H+ [cytoplasm] + Mn(2+) [cytoplasm] | several | - | ALR1 | -
Zn(2+) transport | H+ [extracellular] + Zn(2+) [extracellular] ⇌ H+ [cytoplasm] + Zn(2+) [cytoplasm] | several | - | ZRT1 or ZRT2 | -
Mg(2+) transport | H+ [extracellular] + Mg(2+) [extracellular] ⇌ H+ [cytoplasm] + Mg(2+) [cytoplasm] | several | - | HIP1 or ALR1 | -
ethyl hexanoate transport | ethyl hexanoate [cytoplasm] ⇌ ethyl hexanoate [extracellular] | several | - | - | -
ethyl octanoate transport | ethyl octanoate [cytoplasm] ⇌ ethyl octanoate [extracellular] | several | - | - | -
ethyl butanoate transport | ethyl butanoate [cytoplasm] ⇌ ethyl butanoate [extracellular] | several | - | - | -
hexyl acetate transport | hexyl acetate [cytoplasm] → hexyl acetate [extracellular] | several | - | - | -
ethyl decanoate transport | ethyl decanoate [cytoplasm] → ethyl decanoate [extracellular] | several | - | - | -
propanal transport, cytosol | propanal [cytoplasm] ⇌ propanal [extracellular] | several | - | - | -
1-propyl alcohol transport, cytosol | propanol [cytoplasm] ⇌ propanol [extracellular] | several | - | - | -
methional transport, cytosol | methional [cytoplasm] ⇌ methional [extracellular] | several | - | - | -
methionol transport, cytosol | methionol [cytoplasm] ⇌ methionol [extracellular] | several | - | - | -
(4-hydroxyphenyl)acetaldehyde transport, cytosol | (4-hydroxyphenyl)acetaldehyde [cytoplasm] ⇌ (4-hydroxyphenyl)acetaldehyde [extracellular] | several | - | - | -
tyrosol transport, cytosol | tyrosol [cytoplasm] ⇌ tyrosol [extracellular] | several | - | - | -
tyrosyl acetate transport | tyrosyl acetate [cytoplasm] → tyrosyl acetate [extracellular] | several | - | - | -
methionyl acetate transport | methionyl acetate [cytoplasm] → methionyl acetate [extracellular] | several | - | - | -
propyl acetate transport | propyl acetate [cytoplasm] → propyl acetate [extracellular] | several | - | - | -
ethyl-(2S)-lactate transport | ethyl (2S)-lactate [cytoplasm] ⇌ ethyl (2S)-lactate [extracellular] | several | - | - | -
ethyl-(2R)-lactate transport | ethyl (2R)-lactate [cytoplasm] ⇌ ethyl (2R)-lactate [extracellular] | several | - | - | -
diethyl-succinate transport | diethyl succinate [cytoplasm] ⇌ diethyl succinate [extracellular] | several | - | - | -
monoethyl-succinate transport | monoethyl succinate [cytoplasm] ⇌ monoethyl succinate [extracellular] | several | - | - | -
ethyl-benzoate transport | ethyl benzoate [cytoplasm] ⇌ ethyl benzoate [extracellular] | several | - | - | -
ethyl-pyruvate transport | ethyl pyruvate [cytoplasm] ⇌ ethyl pyruvate [extracellular] | several | - | - | -
benzyl-acetate transport | benzyl acetate [cytoplasm] ⇌ benzyl acetate [extracellular] | several | - | - | -
ethyl-isobutyrate transport | ethyl isobutyrate [cytoplasm] ⇌ ethyl isobutyrate [extracellular] | several | - | - | -
ethyl-2-methylbutyrate transport | ethyl 2-methylbutyrate [cytoplasm] ⇌ ethyl 2-methylbutyrate [extracellular] | several | - | - | -

Genes: PMP1, PMP2, PMA1, PMA2, YND1, ATO3, MEP1, MEP2, MEP3, VHT1, FCY2, FCY21, FCY22, TPN1, HXT15, HXT7, HXT6, HXT3, HXT13, HXT10, HXT4, HXT1, HXT5, HXT8, HXT9, HXT16, HXT2, HXT17, HXT11, MPH2, STL1, MPH3, GAL2, CIN10, GUP1, GUP2, AGP1, GAP1, TAT2, PUT4, DIP5, ITR1, ITR2, FET4, FET3, CAN1, ALP1, GNP1, AGP3, AGP2, BAP2, TAT1, BAP3, LYP1, MUP1, MUP3, TMS1, FEN2, PHO89, PHO87, PHO90, PHO84, PHO91, NHX1, TRK1, TPO1, TPO4, NHA1, DUR3, SAM3, TPO2, TPO3, SUL1, SUL2, THI7, NRT1, THI72, AQY2, AQY1, FAT1, ENA5, ENA2, ENA1, DET1, YOL075C, PNS1, DAL5, PTR2, DNF2, SMF1, BOR1, ALR1, ZRT1, ZRT2, HIP1

Subsystem: Transport [c, e]